One subsystem of AGORA2 Staphylococcus aureus subsp aureus 71193, a genome-scale metabolic model of Staphylococcus aureus subsp aureus 71193, version 2.01: 14 reactions and 13 genes.

1. 3,4-Dihydroxy-2-butanone-4-phosphate synthase, EC 4.1.99.12
   D-ribulose 5-phosphate(2-) → 3,4-dihydroxy-2-butanone 4-phosphate + Formate + proton  (cytosol)
   Genes: 1155084.3.1569_6.peg

2. riboflavin synthase, EC 2.5.1.9
   4-(1-D-Ribitylamino)-5-aminouracil + 3,4-dihydroxy-2-butanone 4-phosphate → 6,7-Dimethyl-8-(1-D-ribityl)lumazine + 2 Water + hydrogenphosphate  (cytosol)
   Genes: 1155084.3.1568_8.peg

3. riboflavin synthase, EC 2.5.1.9
   2 6,7-Dimethyl-8-(1-D-ribityl)lumazine → 4-(1-D-Ribitylamino)-5-aminouracil + Riboflavin  (cytosol)
   Genes: 1155084.3.1570_10.peg

4. Riboflavin Kinase, EC 2.7.1.26
   ATP + Riboflavin → ADP + FMN + proton  (cytosol)
   Genes: 1155084.3.1089_19_17.peg

5. FMN Adenylyltransferase, EC 2.7.7.2
   ATP + FMN + proton → Flavin adenine dinucleotide oxidized + Diphosphate  (cytosol)
   Genes: 1155084.3.1089_19_17.peg

6. FMN reductase, EC 1.5.1.29
   FMN + proton + Nicotinamide adenine dinucleotide - reduced → Reduced FMN + Nicotinamide adenine dinucleotide  (cytosol)
   Genes: ST398NM01_RS01475

7. diaminohydroxyphosphoribosylaminopryrimidine deaminase (25drapp), EC 3.5.4.26
   2,5-Diamino-6-(ribosylamino)-4-(3H)-pyrimidinone 5-phosphate + Water + proton → 5-Amino-6-(5-phosphoribosylamino)uracil + Ammonium  (cytosol)
   Genes: 1155084.3.1571_2_5.peg

8. 5-amino-6-(5-phosphoribosylamino)uracil reductase, EC 1.1.1.193
   5-Amino-6-(5-phosphoribosylamino)uracil + proton + Nicotinamide adenine dinucleotide phosphate - reduced → 5-Amino-6-(5-phosphoribitylamino)uracil + Nicotinamide adenine dinucleotide phosphate  (cytosol)
   Genes: 1155084.3.1571_2_5.peg

9. pyrimidine phosphatase, EC 3.1.3.-
   5-Amino-6-(5-phosphoribitylamino)uracil + Water → 4-(1-D-Ribitylamino)-5-aminouracil + hydrogenphosphate  (cytosol)
   Genes: 1155084.3.789.peg

10. Ferroxidase, EC 1.16.3.1
   4 Fe2+ + 4 proton + O2 → 4 Fe3+ + 2 Water  (cytosol)
   Genes: ST398NM01_RS10490

11. GTP cyclohydrolase II, EC 3.5.4.25
   GTP + 3 Water → 2,5-Diamino-6-hydroxy-4-(5-phosphoribosylamino)-pyrimidine + Formate + 2 proton + Diphosphate  (cytosol)
   Genes: 1155084.3.1569_6.peg

12. diaminohydroxyphosphoribosylaminopyrimidine deaminase, EC 3.5.4.26
   2,5-Diamino-6-hydroxy-4-(5-phosphoribosylamino)-pyrimidine + Water + proton → 5-Amino-6-(5-phosphoribosylamino)uracil + Ammonium  (cytosol)
   Genes: ST398NM01_RS08415 and ST398NM01_RS08415

13. GTP diphosphokinase, EC 2.7.6.5
   ATP + GTP → AMP + Guanosine 3-diphosphate 5-triphosphate + proton  (cytosol)
   Genes: ST398NM01_RS07720 or (ST398NM01_RS12500 or ST398NM01_RS04395)

14. 5-Nucleotidase (dTMP), EC 3.1.3.35, 3.1.3.5, 3.1.3.89
   Water + NMN → hydrogenphosphate + N-Ribosylnicotinamide  (cytosol)
   Genes: ST398NM01_RS00125

Subsystem: Vitamin B2 metabolism